One subsystem of ModelinRefCondition_ncam (SystemsBioinformatics/cbmpy), a genome-scale metabolic model of an organism or community that the file does not name: 24 reactions.
The model file names no subsystems; reactions are grouped by the subsystem or pathway that their identifiers have in BiGG, VMH, KEGG or MetaCyc, so a group may be only a fragment of its pathway.

- cis-hexadec-9-enoyl-[acyl-carrier protein] (n-C16_1) + Glycerol 3-phosphate → acyl carrier protein + 1-hexadec-9-enoyl-sn-glycerol 3-phosphate in the cytosol. glycerol-3-phosphate acyltransferase (C16_1) (EC 2.3.1.15), no gene assigned.
- cis-hexadec-9-enoyl-[acyl-carrier protein] (n-C16_1) + 1-hexadec-9-enoyl-sn-glycerol 3-phosphate → acyl carrier protein + 1,2-dihexadec-9-enoyl-sn-glycerol 3-phosphate in the cytosol. 1-hexadec-7-enoyl-sn-glycerol 3-phosphate O-acyltransferase (n-C16_1) (EC 2.3.1.51), no gene assigned.
- H2O + 1,2-dihexadec-9-enoyl-sn-glycerol 3-phosphate → Phosphate + 1,2-Diacyl-sn-glycerol (dihexadec-9-enoyl, n-C16_1) in the cytosol. Phosphatidate phosphatase (n-C16_1), no gene assigned.
- H+ + 1,2-dihexadec-9-enoyl-sn-glycerol 3-phosphate + CTP → Diphosphate + CDP-1,2-dihexadec-9-enoylglycerol in the cytosol. CDP-diacylglycerol synthetase (n-C16_1) (EC 2.7.7.41), no gene assigned.
- CDP-1,2-dihexadec-9-enoylglycerol + Glycerol 3-phosphate → H+ + CMP + Phosphatidylglycerophosphate (dihexadec-9-enoyl, n-C16_1) in the cytosol. Phosphatidylglycerol synthase (n-C16_1) (EC 2.7.8.5), no gene assigned.
- H2O + Phosphatidylglycerophosphate (dihexadec-9-enoyl, n-C16_1) → Phosphate + Phosphatidylglycerol (dihexadec-9-enoyl, n-C16_1) in the cytosol. phosphatidylglycerol phosphate phosphatase (n-C16_1) (EC 3.1.3.27), no gene assigned.
- Palmitoyl-ACP (n-C16_0ACP) + Glycerol 3-phosphate → acyl carrier protein + 1-hexadecanoyl-sn-glycerol 3-phosphate in the cytosol. glycerol-3-phosphate acyltransferase (C16_0) (EC 2.3.1.15), no gene assigned.
- Palmitoyl-ACP (n-C16_0ACP) + 1-hexadecanoyl-sn-glycerol 3-phosphate → acyl carrier protein + 1,2-dihexadecanoyl-sn-glycerol 3-phosphate in the cytosol. 1-hexadecanoyl-sn-glycerol 3-phosphate O-acyltransferase (n-C16_0) (EC 2.3.1.51), no gene assigned.
- H+ + 1,2-dihexadecanoyl-sn-glycerol 3-phosphate + CTP → Diphosphate + CDP-1,2-dihexadecanoylglycerol in the cytosol. CDP-diacylglycerol synthetase (n-C16_0) (EC 2.7.7.41), no gene assigned.
- CDP-1,2-dihexadecanoylglycerol + Glycerol 3-phosphate → H+ + CMP + Phosphatidylglycerophosphate (dihexadecanoyl, n-C16_0) in the cytosol. Phosphatidylglycerol synthase (n-C16_0) (EC 2.7.8.5), no gene assigned.
- H2O + Phosphatidylglycerophosphate (dihexadecanoyl, n-C16_0) → Phosphate + Phosphatidylglycerol (dihexadecanoyl, n-C16_0) in the cytosol. phosphatidylglycerol phosphate phosphatase (n-C16_0) (EC 3.1.3.27), no gene assigned.
- H2O + 1,2-dihexadecanoyl-sn-glycerol 3-phosphate → Phosphate + 1,2-Diacyl-sn-glycerol (dihexadecanoyl, n-C16_0) in the cytosol. Phosphatidate phosphatase (n-C16_0) (EC 3.1.3.4), no gene assigned.
- cis-octadec-11-enoyl-[acyl-carrier protein] (n-C18_1) + Glycerol 3-phosphate → acyl carrier protein + 1-octadec-11-enoyl-sn-glycerol 3-phosphate in the cytosol. glycerol-3-phosphate acyltransferase (C18_1) (EC 2.3.1.15), no gene assigned.
- 1-octadec-11-enoyl-sn-glycerol 3-phosphate + cis-octadec-11-enoyl-[acyl-carrier protein] (n-C18_1) → acyl carrier protein + 1,2-dioctadec-11-enoyl-sn-glycerol 3-phosphate in the cytosol. 1-octadec-7-enoyl-sn-glycerol 3-phosphate O-acyltransferase (n-C18_1) (EC 2.3.1.51), no gene assigned.
- H+ + 1,2-dioctadec-11-enoyl-sn-glycerol 3-phosphate + CTP → Diphosphate + CDP-1,2-dioctadec-11-enoylglycerol in the cytosol. CDP-diacylglycerol synthetase (n-C18_1) (EC 2.7.7.41), no gene assigned.
- CDP-1,2-dioctadec-11-enoylglycerol + Glycerol 3-phosphate → H+ + CMP + Phosphatidylglycerophosphate (dioctadec-11-enoyl, n-C18_1) in the cytosol. Phosphatidylglycerol synthase (n-C18_1) (EC 2.7.8.5), no gene assigned.
- H2O + Phosphatidylglycerophosphate (dioctadec-11-enoyl, n-C18_1) → Phosphate + Phosphatidylglycerol (dioctadec-enoyl, n-C18_1) in the cytosol. phosphatidylglycerol phosphate phosphatase (n-C18_1) (EC 3.1.3.27), no gene assigned.
- H2O + 1,2-dioctadec-11-enoyl-sn-glycerol 3-phosphate → Phosphate + 1,2-Diacyl-sn-glycerol (dioctadec-11-enoyl, n-C18_1) in the cytosol. Phosphatidate phosphatase (n-C18_1), no gene assigned.
- Octadecanoyl-ACP (n-C18_0ACP) + Glycerol 3-phosphate → acyl carrier protein + 1-octadecanoyl-sn-glycerol 3-phosphate in the cytosol. glycerol-3-phosphate acyltransferase (C18_0) (EC 2.3.1.15), no gene assigned.
- 1-octadecanoyl-sn-glycerol 3-phosphate + Octadecanoyl-ACP (n-C18_0ACP) → acyl carrier protein + 1,2-dioctadecanoyl-sn-glycerol 3-phosphate in the cytosol. 1-octadecanoyl-sn-glycerol 3-phosphate O-acyltransferase (n-C18_0) (EC 2.3.1.51), no gene assigned.
- H2O + 1,2-dioctadecanoyl-sn-glycerol 3-phosphate → Phosphate + 1,2-Diacyl-sn-glycerol (dioctadecanoyl, n-C18_0) in the cytosol. Phosphatidate phosphatase (n-C18_0), no gene assigned.
- H+ + 1,2-dioctadecanoyl-sn-glycerol 3-phosphate + CTP → Diphosphate + CDP-1,2-dioctadecanoylglycerol in the cytosol. CDP-diacylglycerol synthetase (n-C18_0) (EC 2.7.7.41), no gene assigned.
- CDP-1,2-dioctadecanoylglycerol + Glycerol 3-phosphate → H+ + CMP + Phosphatidylglycerophosphate (dioctadecanoyl, n-C18_0) in the cytosol. Phosphatidylglycerol synthase (n-C18_0) (EC 2.7.8.5), no gene assigned.
- H2O + Phosphatidylglycerophosphate (dioctadecanoyl, n-C18_0) → Phosphate + Phosphatidylglycerol (dioctadecanoyl, n-C18_0) in the cytosol. phosphatidylglycerol phosphate phosphatase (n-C18_0) (EC 3.1.3.27), no gene assigned.

Subsystem: Glycerophospholipid metabolism